One subsystem of Path2Models BMID000000142330, a genome-scale metabolic model of Bacillus thuringiensis MC28: 11 reactions and 12 genes.
The model assigns no subsystems; reactions are grouped by the KEGG pathway of their KEGG reaction, so a group may be only a fragment of its pathway. Arrows are two-way because the pipeline did not curate directions.

1. ATP:(R)-glycerate 3-phosphotransferase, EC 2.7.1.31
   H(+) + 3-phospho-D-glycerate + ADP <=> D-glycerate + ATP  (intracellular)
   Genes: MC28_4864
   KEGG R01514

2. UDPglucose:1,2-diacylglycerol 3-D-glucosyltransferase, EC 2.4.1.157
   H(+) + UDP + 3-D-Glucosyl-1,2-diacylglycerol <=> UDP-D-glucose(2-) + 1,2-diacyl-sn-glycerol  (intracellular)
   Genes: MC28_5237
   KEGG R02689

3. ATP:1,2-diacylglycerol 3-phosphotransferase, EC 2.7.1.107
   H(+) + a 1,2-diacylglycerol-3-phosphate + ADP <=> ATP + 1,2-diacyl-sn-glycerol  (intracellular)
   Genes: MC28_3593
   KEGG R02240

4. 1,2-diacyl-sn-glycerol 3-phosphate phosphohydrolase, EC 3.1.3.4, 3.1.3.81
   1,2-diacyl-sn-glycerol + phosphate <=> a 1,2-diacylglycerol-3-phosphate + H2O  (intracellular)
   Genes: MC28_3593
   KEGG R02239

5. acyl-CoA:1-acyl-sn-glycerol-3-phosphate 2-O-acyltransferase, EC 2.3.1.51
   a 1,2-diacylglycerol-3-phosphate + CoA <=> 1-acyl-sn-glycerol 3-phosphate + acyl-CoA  (intracellular)
   Genes: MC28_1416
   KEGG R02241

6. acyl-CoA:sn-glycerol-3-phosphate 1-O-acyltransferase, EC 2.3.1.15
   CoA + 1-acyl-sn-glycerol 3-phosphate <=> acyl-CoA + sn-glycerol 3-phosphate(2-)  (intracellular)
   Genes: MC28_2753 or MC28_3076
   KEGG R00851

7. ATP:glycerol 3-phosphotransferase, EC 2.7.1.30
   H(+) + sn-glycerol 3-phosphate(2-) + ADP <=> ATP + alditol  (intracellular)
   Genes: MC28_0268
   KEGG R00847

8. glycerol:NAD+ 2-oxidoreductase, EC 1.1.1.1, 1.1.1.14, 1.1.1.287, 1.1.1.6, 1.1.99.22
   H(+) + NADH(2-) + glycerone <=> NAD(+) + alditol  (intracellular)
   Genes: MC28_F107
   KEGG R01034

9. glycerol:NADP+ 2-oxidoreductase (glycerone-forming), EC 1.1.1.-, 1.1.1.156
   H(+) + glycerone + NADPH <=> NADP(+) + alditol  (intracellular)
   Genes: MC28_F107
   KEGG R01039

10. sn-glycerol-3-phosphate phosphohydrolase, EC 3.1.3.21
   H2O + sn-glycerol 3-phosphate(2-) <=> alditol + phosphate  (intracellular)
   Genes: MC28_0268
   KEGG R00841

11. ATP:glycerone phosphotransferase, EC 2.7.1.29
   H(+) + ADP + glycerone phosphate <=> ATP + glycerone  (intracellular)
   Genes: MC28_0217 or MC28_0219 or MC28_F111 or MC28_F112
   KEGG R01011

Subsystem: Glycerolipid metabolism